One subsystem of SRR9206446.asm1 (Gibbons-Lab/2021_microbiome_course_data), a genome-scale metabolic model of an organism or community that the file does not name: 29 reactions and 2 genes.
The model file names no subsystems; reactions are grouped by the subsystem or pathway that their identifiers have in BiGG, VMH, KEGG or MetaCyc, so a group may be only a fragment of its pathway.

1. MNXR19104
   Chsterol c + NAD+ -> Cholest-4-en-3-one + H+ + NADH  (cytosol)
   Genes: k141_98_24

2. MNXR19061
   Cholest-4-en-3-one + NADH + O2 -> H+ + H2O + 26-Hydroxycholest-4-en-3-one + NAD+  (cytosol)

3. CYP2
   26-Hydroxycholest-4-en-3-one + NAD+ -> H+ + NADH + 26-Oxocholest-4-en-3-one  (cytosol)

4. CYP3
   H+ + NADH + O2 + 26-Oxocholest-4-en-3-one -> 26-Carboxycholest-4-en-3-one + H2O + NAD+  (cytosol)

5. MNXR86378
   ATP + 26-Carboxycholest-4-en-3-one + CoA + 3 H+ -> ADP + CoA-cholest-4-en-3-one C8 side chain + Phosphate  (cytosol)

6. MNXR87732
   CoA-cholest-4-en-3-one C8 side chain + FAD -> CoA-24-ene-cholest-4-en-3-one C8 side chain + FADH2  (cytosol)

7. ECHA191
   CoA-24-ene-cholest-4-en-3-one C8 side chain + H2O <-> CoA-24-hydroxy-cholest-4-en-3-one C8 side chain  (cytosol)

8. FADB2
   CoA-24-hydroxy-cholest-4-en-3-one C8 side chain + NAD+ -> H+ + NADH + CoA-24-one-cholest-4-en-3-one C8 side chain  (cytosol)

9. MNXR76950
   CoA + CoA-24-one-cholest-4-en-3-one C8 side chain -> CoA-cholest-4-en-3-one C5 side chain + Propanoyl-CoA  (cytosol)

10. MNXR87732
   CoA-cholest-4-en-3-one C5 side chain + FAD -> CoA-22-ene-cholest-4-en-3-one C5 side chain + FADH2  (cytosol)

11. ECHA192
   CoA-22-ene-cholest-4-en-3-one C5 side chain + H2O <-> CoA-22-hydroxy-cholest-4-en-3-one C5 side chain  (cytosol)

12. FADB3
   CoA-22-hydroxy-cholest-4-en-3-one C5 side chain + NAD+ -> H+ + NADH + CoA-22-one-cholest-4-en-3-one C5 side chain  (cytosol)

13. MNXR22325
   CoA + CoA-22-one-cholest-4-en-3-one C5 side chain -> Acetyl-CoA + CoA-cholest-4-en-3-one C3 side chain  (cytosol)

14. MNXR87738
   CoA-cholest-4-en-3-one C3 side chain + FAD + H+ -> CoA-20-ene-cholest-4-en-3-one C5 side chain + FADH2  (cytosol)

15. ECHA193
   CoA-20-ene-cholest-4-en-3-one C5 side chain + H2O <-> CoA-20-hydroxy-cholest-4-en-3-one C5 side chain  (cytosol)

16. MNXR76960
   CoA-20-hydroxy-cholest-4-en-3-one C5 side chain -> Androst-4-ene-3,17-dione + 4 H+ + Propanoyl-CoA  (cytosol)

17. MNXR85993
   Androst-4-ene-3,17-dione + NAD+ -> Androsta-1,4-diene-3,17-dione + H+ + NADH  (cytosol)

18. R09860
   Androsta-1,4-diene-3,17-dione + H+ + NADH + O2 -> 9alpha-Hydroxyandrosta-1,4-diene-3,17-dione + H2O + NAD+  (cytosol)

19. MNXR19078
   9alpha-Hydroxyandrosta-1,4-diene-3,17-dione -> Secophenol  (cytosol)

20. MNXR75761
   Secophenol + Reduced FMN + O2 -> 3,4-Dihydroxy-9,10-secoandrosta-1,3,5(10)-triene-9,17-dione + FMN C17H19N4O9P + H2O  (cytosol)

21. R04597
   3,4-Dihydroxy-9,10-secoandrosta-1,3,5(10)-triene-9,17-dione + O2 -> 9,10-disecoandrosta-1(10),2-dien-4-oate  (cytosol)

22. MNXR76953
   9,10-disecoandrosta-1(10),2-dien-4-oate + H2O -> (2Z,4Z)-2-Hydroxyhexa-2,4-dienoic acid + 3-[(3aS,4S,7aS)-7a-Methyl-1,5-dioxo-octahydro-1H-inden-4-yl]propanoic acid  (cytosol)

23. R09960
   H2O + (2Z,4Z)-2-Hydroxyhexa-2,4-dienoic acid -> 4-Hydroxy-2-oxohexanoic acid + H+  (cytosol)

24. MNXR22341
   ATP + CoA + 3 H+ + 3-[(3aS,4S,7aS)-7a-Methyl-1,5-dioxo-octahydro-1H-inden-4-yl]propanoic acid -> AMP + 3-[(3aS,4S,7aS)-7a-Methyl-1,5-dioxo-octahydro-1H-inden-4-yl]propanoyl-CoA; + Diphosphate  (cytosol)
   Genes: k141_75_123

25. HIPB
   H+ + 3-[(3aS,4S,7aS)-7a-Methyl-1,5-dioxo-octahydro-1H-inden-4-yl]propanoyl-CoA; + NADH -> 5-hydroxy-3-[(3aS,4S,5R,7aS)-7a-methyl-1,5-dioxo-octahydro-1H-inden-4-yl]propanoyl-CoA + NAD+  (cytosol)

26. MNXR87739
   5-hydroxy-3-[(3aS,4S,5R,7aS)-7a-methyl-1,5-dioxo-octahydro-1H-inden-4-yl]propanoyl-CoA + FAD -> FADH2 + (2E)-3-[(3aS,4S,5R,7aS)-5-hydroxy-7a-methyl-1-oxo-octahydro-1H-inden-4-yl]prop-2-enoyl-CoA  (cytosol)

27. MNXR84970
   H2O + (2E)-3-[(3aS,4S,5R,7aS)-5-hydroxy-7a-methyl-1-oxo-octahydro-1H-inden-4-yl]prop-2-enoyl-CoA -> 3-[(3aS,4S,5R,7aS)-5-hydroxy-7a-methyl-1-oxo-octahydro-1H-inden-4-yl]-3-hydroxypropanoyl-CoA  (cytosol)

28. MNXR22345
   3-[(3aS,4S,5R,7aS)-5-hydroxy-7a-methyl-1-oxo-octahydro-1H-inden-4-yl]-3-hydroxypropanoyl-CoA + NAD+ -> H+ + 3-[(3aS,4S,5R,7aS)-5-hydroxy-7a-methyl-1-oxo-octahydro-1H-inden-4-yl]-3-oxopropanoyl-CoA + NADH  (cytosol)

29. HIAA
   H2O + 3-[(3aS,4S,5R,7aS)-5-hydroxy-7a-methyl-1-oxo-octahydro-1H-inden-4-yl]-3-oxopropanoyl-CoA -> Acetyl-CoA + 3-[(3aS,4S,5R,7aS)-5-hydroxy-7a-methyl-1-oxo-octahydro-1H-indene-4-carboxylate  (cytosol)

Genes: k141_98_24, k141_75_123

Subsystem: Cholesterol degradation